1-Acyl-sn-glycero-3-phosphoethanolamine (N-C16:0) metabolism (SMP0698623)

Organism: Morganella morganii subsp. morganii KT
Category: Metabolite Pathway / Metabolic
Propagated by homology from SMP0653487

Description
The metabolism of 1-Acyl-sn-glycero-3-phosphoethanolamine compounds represents a tightly coordinated sequence of biosynthetic and degradative processes that connect lipid metabolism with central carbon pathways such as glycolysis. The pathway typically begins with the formation of glycerol 3-phosphate, generated through the NADPH-dependent reduction of dihydroxyacetone phosphate (DHAP) by glycerol-3-phosphate dehydrogenase, linking the lipid pathway to glycolytic intermediates. This glycerol 3-phosphate then serves as a foundational scaffold for phospholipid biosynthesis. In the first acylation step, glycerol-3-phosphate acyltransferase transfers an acyl group from a corresponding acyl-CoA (such as lauroyl-, myristoyl-, or palmitoyl-CoA) to the sn-1 position, producing a lysophosphatidic acid (LysoPA) species. A second acyl chain, typically unsaturated, is added at the sn-2 position by 1-acylglycerol-3-phosphate O-acyltransferase, forming a fully acylated phosphatidic acid (PA). This PA is then activated by CDP-diglyceride synthetase using cytidine triphosphate (CTP) to yield CDP-diacylglycerol (CDP-DG), a key intermediate in the biosynthesis of phospholipids. Through the action of phosphatidylserine synthase, L-serine is incorporated to form phosphatidylserine (PS), which is subsequently decarboxylated by phosphatidylserine decarboxylase to produce phosphatidylethanolamine (PE). This PE can then undergo N-acylation of its ethanolamine headgroup, catalyzed by phospholipase A1, which transfers an additional acyl group (often saturated) from an acyl-CoA to form 1-Acyl-sn-glycero-3-phosphoethanolamine (N-acyl-PE). At this point, the N-acyl-PE molecule may function as a membrane-associated signaling or structural lipid. However, it can also be routed back into central metabolism. Glycerophosphoryl diester phosphodiesterase hydrolyzes the compound to yield 1-acyl-sn-glycerol 3-phosphate, ethanolamine, and a proton. The liberated ethanolamine is further catabolized by ethanolamine ammonia-lyase, which converts it into acetaldehyde and ammonia. Acetaldehyde is then oxidized by acetaldehyde dehydrogenase in the presence of NAD⁺ and Coenzyme A to form acetyl-CoA, a core metabolic intermediate that feeds directly into the TCA cycle or glycolysis via the acetyl-CoA.